One subsystem of AGORA2 Staphylococcus aureus M0330, a genome-scale metabolic model of Staphylococcus aureus M0330, version 2.01: 74 reactions and 32 genes.

1. CDP-glycerol polyglycerophosphate glycerophosphotransferase
   N-Acetyl-beta-D-mannosaminyl-1,4-N-acetyl-D- glucosaminyldiphosphoundecaprenol + 45 CDPglycerol ⇌ 45 CMP + 45 proton + Prenol-45n teichoic acid  (cytosol)
   Genes: SYM_RS10305 and unknown gene

2. D-alanine-polyphosphoribitol ligase
   45 D-alanine + 45 ATP + Prenol-45n teichoic acid → 45 AMP + 45 Water + 45 Diphosphate + Prenol-45n teichoic acid-alanine substituted  (cytosol)
   Genes: SYM_RS11645 and SYM_RS11655 and SYM_RS11640 and SYM_RS11650

3. Teichoic acid D-alanine substituted export
   Peptidoglycan polymer (n-1 subunits) + Prenol-45n teichoic acid-alanine substituted ⇌ glycerol teichoic acid (n=45), linked, D-ala substituted + Undecaprenyl phosphate  (cytosol)
   Genes: (SYM_RS16435 or SYM_RS10295) and (SYM_RS10300 or SYM_RS16430)

4. UDP-N-acetylglucosamine:undecaprenylphosphate N-acetylglucosamine -1-phosphate transferase, EC 2.7.8.33
   UDP-N-acetyl-alpha-D-glucosamine(2-) + Undecaprenyl phosphate → UMP + Undecaprenyl diphospho N-acetyl-glucosamine  (cytosol)
   Genes: SYM_RS10840

5. Minor teichoic acid synthesis (n=30)
   Water + 30 UDP-N-acetyl-D-galactosamine(2-) + 30 UDPglucose ⇌ minor teichoic acid (acetylgalactosamine glucose phosphate, n=30) + 30 UDP + 30 UMP  (cytosol)

6. teichuronic acid n=45 unlinked GalNAc-GlcA repeated
   45 UDP-N-acetyl-D-galactosamine(2-) + 45 UDP-D-glucuronate ⇌ 45 proton + teichuronic acid (GlcA + GalNac, 45 repeating unit) + 45 UDP + 45 UMP  (cytosol)
   Genes: unknown genes and SYM_RS07845 and unknown genes

7. phospho-N-acetylmuramoyl-pentapeptide-transferase (gamma-glutamate), EC 2.7.8.13
   UDP-N-acetylmuramoyl-L-alanyl-gamma-D-glutamyl-L-lysyl-D-alanyl-D-alanine + Undecaprenyl phosphate → Undecaprenyl-diphospho-N-acetylmuramoyl-L-alanyl-gamma-D-glutamyl-L-lysyl-D-alanyl-D-alanine + UMP  (cytosol)
   Genes: SYM_RS12870

8. UDP-N-acetylglucosamine-N-acetylmuramyl-(pentapeptide)pyrophosphoryl-undecaprenol N-acetylglucosamine transferase, EC 2.4.1.227
   Undecaprenyl-diphospho-N-acetylmuramoyl-L-alanyl-gamma-D-glutamyl-L-lysyl-D-alanyl-D-alanine + UDP-N-acetyl-alpha-D-glucosamine(2-) → proton + Undecaprenyl-diphospho-N-acetylmuramoyl-(N-acetylglucosamine)-L-alanyl-gamma-D-glutamyl-L-lysyl-D-alanyl-D-alanine + UDP  (cytosol)
   Genes: SYM_RS14045

9. glutamine synthetase (uaaGgla), EC 6.3.1.2
   ATP + Ammonium + Undecaprenyl-diphospho-N-acetylmuramoyl-(N-acetylglucosamine)-L-alanyl-gamma-D-glutamyl-L-lysyl-D-alanyl-D-alanine → ADP + proton + hydrogenphosphate + Undecaprenyl-diphospho-N-acetylmuramoyl-(N-acetylglucosamine)-L-alanyl-D-isoglutaminyl-L-lysyl-D-alanyl-D-alanine  (cytosol)
   Genes: SYM_RS13505

10. phospho-N-acetylmuramoyl-pentapeptide-transferase (meso-2,6-diaminopimelate), EC 2.7.8.13
   Undecaprenyl phosphate + UDP-N-acetylmuramoyl-L-alanyl-D-glutamyl-meso-2,6-diaminopimeloyl-D-alanyl-D-alanine → Undecaprenyl-diphospho-N-acetylmuramoyl-L-alanyl-D-glutamyl-meso-2,6-diaminopimeloyl-D-alanyl-D-alanine + UMP  (cytosol)
   Genes: SYM_RS12870

11. UDP-N-acetylglucosamine-N-acetylmuramyl-(pentapeptide)pyrophosphoryl-undecaprenol N-acetylglucosamine transferase, EC 2.4.1.227
   UDP-N-acetyl-alpha-D-glucosamine(2-) + Undecaprenyl-diphospho-N-acetylmuramoyl-L-alanyl-D-glutamyl-meso-2,6-diaminopimeloyl-D-alanyl-D-alanine → proton + Undecaprenyl-diphospho-N-acetylmuramoyl-(N-acetylglucosamine)-L-ala-D-glu-meso-2,6-diaminopimeloyl-D-ala-D-ala + UDP  (cytosol)
   Genes: SYM_RS14045

12. glutamine synthetase (uaagmda), EC 6.3.1.2
   ATP + Ammonium + Undecaprenyl-diphospho-N-acetylmuramoyl-(N-acetylglucosamine)-L-ala-D-glu-meso-2,6-diaminopimeloyl-D-ala-D-ala → ADP + proton + hydrogenphosphate + Undecaprenyl-diphospho-N-acetylmuramoyl-(N-acetylglucosamine)-L-alanyl-D-glutaminyl-meso-2,6-diaminopimeloyl-D-alanyl-D-alanine  (cytosol)
   Genes: SYM_RS13505

13. Peptidoglycan subunit synthesis
   Peptidoglycan polymer (n-1 subunits) + proton + Undecaprenyl-diphospho-N-acetylmuramoyl-(N-acetylglucosamine)-L-ala-D-glu-meso-2,6-diaminopimeloyl-D-ala-D-ala → Peptidoglycan polymer (n subunits) + Carbon dioxide + Undecaprenyl diphosphate  (cytosol)
   Genes: SYM_RS15555 or SYM_RS14195

14. undecaprenyl-diphosphatase, EC 3.6.1.27
   Water + Undecaprenyl diphosphate → proton + hydrogenphosphate + Undecaprenyl phosphate  (cytosol)
   Genes: SYM_RS10525

15. Teichoic acid glucose substituted export
   Peptidoglycan polymer (n-1 subunits) + Prenol-45n teichoic acid-glucose substituted ⇌ glycerol teichoic acid (n=45), linked, glucose substituted + Undecaprenyl phosphate  (cytosol)
   Genes: (SYM_RS10300 or SYM_RS16430) and (SYM_RS16435 or SYM_RS10295)

16. Teichoic acid unsubstituted export
   Peptidoglycan polymer (n-1 subunits) + Prenol-45n teichoic acid ⇌ glycerol teichoic acid (n=45), linked, unsubstituted + Undecaprenyl phosphate  (cytosol)
   Genes: (SYM_RS16430 or SYM_RS10300) and (SYM_RS16435 or SYM_RS10295)

17. Polyglycerol-phosphate alpha-glucosyltransferase
   Prenol-45n teichoic acid + 45 UDPglucose ⇌ 45 proton + Prenol-45n teichoic acid-glucose substituted + 45 UDP  (cytosol)
   Genes: SYM_RS17850 or SYM_RS09945 or SYM_RS09940

18. glucosamine-1-phosphate N-acetyltransferase, EC 2.3.1.157
   Acetyl-CoA + D-Glucosamine 1-phosphate → N-Acetyl-D-glucosamine 1-phosphate + Coenzyme A + proton  (cytosol)
   Genes: 1157023.3.1114_5_4.peg

19. glutamine synthetase (uaaAgld), EC 6.3.1.2
   ATP + Ammonium + Undecaprenyl-diphospho-N-acetylmuramoyl-(N-acetylglucosamine)-L-alanyl-D-glutamyl-L-lysyl-D-alanyl-D-alanine → ADP + proton + hydrogenphosphate + Undecaprenyl-diphospho-N-acetylmuramoyl-(N-acetylglucosamine)-L-alanyl-D-glutaminyl-L-lysyl-D-alanyl-D-alanine  (cytosol)
   Genes: SYM_RS13505

20. Hexadecanoyl(palmitoyl)-glycerol-3-phosphate O-acyltransferase
   Glycerol 3-phosphate + fa6coa,Iso-C16:0 CoA Isohexadecanoyl-CoA ⇌ 1-hexadecanoyl-sn-glycerol 3-phosphate + Coenzyme A  (cytosol)
   Genes: SYM_RS13730 and SYM_RS13105

21. isoheptadecanoyl-UDP-glucosyltransferase (monoglucosyl)
   1,2-Diisoheptadecanoyl-sn-glycerol + UDPglucose ⇌ proton + Monoglucosyl-1,2 diisoheptadecanoylglycerol + UDP  (cytosol)
   Genes: SYM_RS12055

22. isoheptadecanoyl-UDP-glucosyltransferase (diglucosyl)
   Monoglucosyl-1,2 diisoheptadecanoylglycerol + UDPglucose ⇌ Diglucosyl-1,2 diisoheptadecanoylglycerol + proton + UDP  (cytosol)
   Genes: SYM_RS12055

23. isoheptadecanoyl-lipoteichoic acid synthesis (n=24), linked, unsubstituted, EC 2.7.8.12
   24 CDPglycerol + Diglucosyl-1,2 diisoheptadecanoylglycerol ⇌ 24 CMP + 24 proton + Isoheptadecanoyllipoteichoic acid (n=24), linked, unsubstituted  (cytosol)

24. Isoheptadecanoyl-lipoteichoic acid synthesis n=24 linked glucose substituted
   Isoheptadecanoyllipoteichoic acid (n=24), linked, unsubstituted + 24 UDPglucose ⇌ 24 proton + Isoheptadecanoyllipoteichoic acid (n=24), linked, glucose substituted + 24 UDP  (cytosol)
   Genes: SYM_RS09945 or SYM_RS17850 or SYM_RS09940

25. Isoheptadecanoyl-lipoteichoic acid synthesis n=24 unlinked D-alanine substituted
   24 D-alanine + 24 ATP + Isoheptadecanoyllipoteichoic acid (n=24), linked, unsubstituted → 24 AMP + 24 Water + Isoheptadecanoyllipoteichoic acid (n=24), linked, D-alanine substituted + 24 Diphosphate  (cytosol)
   Genes: SYM_RS11655

26. isoheptadecanoyl-lipoteichoic acid synthesis (n=24), linked, N-acetylglucosamine substituted, EC 2.7.8.-
   Isoheptadecanoyllipoteichoic acid (n=24), linked, unsubstituted + 24 UDP-N-acetyl-alpha-D-glucosamine(2-) ⇌ 24 proton + Isoheptadecanoyllipoteichoic acid (n=24), linked, N-acetyl-D-glucosamine + 24 UDP  (cytosol)
   Genes: SYM_RS10840

27. isopentadecanoyl-UDP-glucosyltransferase (monoglucosyl)
   1,2-Diisopentadecanoyl-sn-glycerol + UDPglucose ⇌ proton + Monoglucosyl-1,2 diisopentadecanoylglycerol + UDP  (cytosol)
   Genes: SYM_RS12055

28. isopentadecanoyl-UDP-glucosyltransferase (diglucosyl)
   Monoglucosyl-1,2 diisopentadecanoylglycerol + UDPglucose ⇌ Diglucosyl-1,2 diisopentadecanoylglycerol + proton + UDP  (cytosol)
   Genes: SYM_RS12055

29. isotetradecanoyl-UDP-glucosyltransferase (monoglucosyl)
   1,2-Diisotetradecanoyl-sn-glycerol + UDPglucose ⇌ proton + Monoglucosyl-1,2 diisotetradecanoylglycerol + UDP  (cytosol)
   Genes: SYM_RS12055

30. isotetradecanoyl-UDP-glucosyltransferase (diglucosyl)
   Monoglucosyl-1,2 diisotetradecanoylglycerol + UDPglucose ⇌ Diglucosyl-1,2 diisotetradecanoylglycerol + proton + UDP  (cytosol)
   Genes: SYM_RS12055

31. isohexadecanoyl-UDP-glucosyltransferase (monoglucosyl)
   1,2-Diisohexadecanoyl-sn-glycerol + UDPglucose ⇌ proton + Monoglucosyl-1,2 diisohexadecanoylglycerol + UDP  (cytosol)
   Genes: SYM_RS12055

32. isohexadecanoyl-UDP-glucosyltransferase (diglucosyl)
   Monoglucosyl-1,2 diisohexadecanoylglycerol + UDPglucose ⇌ Diglucosyl-1,2 diisohexadecanoylglycerol + proton + UDP  (cytosol)
   Genes: SYM_RS12055

33. Myristoyl-UDP-glucosyltransferase monoglucosyl
   1,2-Diacyl-sn-glycerol (ditetradecanoyl, n-C14:0) + UDPglucose ⇌ proton + Monoglucosyl-1,2 dimyristoylglycerol + UDP  (cytosol)
   Genes: SYM_RS12055

34. Myristoyl-UDP-glucosyltransferase diglucosyl
   Monoglucosyl-1,2 dimyristoylglycerol + UDPglucose ⇌ Diglucosyl-1,2 dimyristoylglycerol + proton + UDP  (cytosol)
   Genes: SYM_RS12055

35. phosphoglucosamine mutase, EC 5.4.2.10
   D-Glucosamine 1-phosphate ⇌ D-Glucosamine 6-phosphate  (cytosol)
   Genes: 1157023.3.104_3.peg or 1157023.3.435_3.peg

36. Palmitoyl-UDP-glucosyltransferase monoglucosyl
   1,2-Diacyl-sn-glycerol (dihexadecanoyl, n-C16:0) + UDPglucose ⇌ proton + Monoglucosyl-1,2 dipalmitoylglycerol + UDP  (cytosol)
   Genes: SYM_RS12055

37. Palmitoyl-UDP-glucosyltransferase diglucosyl
   Monoglucosyl-1,2 dipalmitoylglycerol + UDPglucose ⇌ Diglucosyl-1,2 dipalmitoylglycerol + proton + UDP  (cytosol)
   Genes: SYM_RS12055

38. Stearoyl-glycerol-3-phosphate O-acyltransferase
   Glycerol 3-phosphate + Stearoyl-CoA (n-C18:0CoA) → 1-octadecanoyl-sn-glycerol 3-phosphate + Coenzyme A  (cytosol)
   Genes: SYM_RS13105 and SYM_RS13730

39. Stearoyl-UDP-glucosyltransferase monoglucosyl
   1,2-Diacyl-sn-glycerol (dioctadecanoyl, n-C18:0) + UDPglucose → proton + Monoglucosyl-1,2 distearoylglycerol + UDP  (cytosol)
   Genes: SYM_RS12055

40. Stearoyl-UDP-glucosyltransferase diglucosyl
   Monoglucosyl-1,2 distearoylglycerol + UDPglucose → Diglucosyl-1,2 distearoylglycerol + proton + UDP  (cytosol)
   Genes: SYM_RS12055

41. stearoyl-lipoteichoic acid synthesis (n=24), linked, unsubstituted, EC 2.7.8.12
   24 CDPglycerol + Diglucosyl-1,2 distearoylglycerol ⇌ 24 CMP + 24 proton + Stearoyllipoteichoic acid (n=24), linked, unsubstituted  (cytosol)

42. Stearoyl-lipoteichoic acsd synthesis n=24 linked glucose substituted
   Stearoyllipoteichoic acid (n=24), linked, unsubstituted + 24 UDPglucose ⇌ 24 proton + Stearoyllipoteichoic acid (n=24), linked, glucose substituted + 24 UDP  (cytosol)
   Genes: SYM_RS17850 or SYM_RS09945 or SYM_RS09940

43. Stearoyl-lipoteichoic acid synthesis n=24 unlinked D-alanine substituted
   24 D-alanine + 24 ATP + Stearoyllipoteichoic acid (n=24), linked, unsubstituted → 24 AMP + 24 Water + 24 Diphosphate + Stearoyllipoteichoic acid (n=24), linked, D-alanine substituted  (cytosol)
   Genes: SYM_RS11655

44. stearoyl-lipoteichoic acid synthesis (n=24), linked, N-acetylglucosamine substituted, EC 2.7.8.-
   Stearoyllipoteichoic acid (n=24), linked, unsubstituted + 24 UDP-N-acetyl-alpha-D-glucosamine(2-) ⇌ 24 proton + Stearoyllipoteichoic acid (n=24), linked, N-acetyl-D-glucosamine + 24 UDP  (cytosol)
   Genes: SYM_RS10840

45. Tetradecanoyl-CoA(myristoyl)-glycerol-3-phosphate O-acyltransferase
   Glycerol 3-phosphate + Tetradecanoyl-CoA (n-C14:0CoA) ⇌ 1-tetradecanoyl-sn-glycerol 3-phosphate + Coenzyme A  (cytosol)
   Genes: SYM_RS13105 and SYM_RS13730

46. anteisoheptadecanoyl-lipoteichoic acid synthesis (n=24), linked, unsubstituted, EC 2.7.8.12
   24 CDPglycerol + Diglucosyl-1,2 dianteisoheptadecanoylglycerol ⇌ Anteisoheptadecanoyllipoteichoic acid (n=24), linked, unsubstituted + 24 CMP + 24 proton  (cytosol)

47. Anteisoheptadecanoyl-lipoteichoic acid synthesis n=24 linked glucose substituted
   Anteisoheptadecanoyllipoteichoic acid (n=24), linked, unsubstituted + 24 UDPglucose ⇌ Anteisoheptadecanoyllipoteichoic acid (n=24), linked, glucose substituted + 24 proton + 24 UDP  (cytosol)
   Genes: SYM_RS17850 or SYM_RS09945 or SYM_RS09940

48. Anteisoheptadecanoyl-lipoteichoic acid synthesis n=24 unlinked D-alanine substituted
   Anteisoheptadecanoyllipoteichoic acid (n=24), linked, unsubstituted + 24 D-alanine + 24 ATP → Anteisoheptadecanoyllipoteichoic acid (n=24), linked, D-alanine substituted + 24 AMP + 24 Water + 24 Diphosphate  (cytosol)
   Genes: SYM_RS11655

49. anteisoheptadecanoyl-lipoteichoic acid synthesis (n=24), linked, N-acetylglucosamine substituted, EC 2.7.8.-
   Anteisoheptadecanoyllipoteichoic acid (n=24), linked, unsubstituted + 24 UDP-N-acetyl-alpha-D-glucosamine(2-) ⇌ Anteisoheptadecanoyllipoteichoic acid (n=24), linked, N-acetyl-D-glucosamine + 24 proton + 24 UDP  (cytosol)
   Genes: SYM_RS10840

50. Myristoyl-lipoteichoic acid synthesis n=24 linked glucose substituted
   Myristoyllipoteichoic acid (n=24), linked, unsubstituted + 24 UDPglucose ⇌ 24 proton + Myristoyllipoteichoic acid (n=24), linked, glucose substituted + 24 UDP  (cytosol)
   Genes: SYM_RS09940 or SYM_RS17850 or SYM_RS09945

51. Palmitoyl-lipoteichoic acid synthesis n=24 linked glucose substituted
   Palmitoyllipoteichoic acid (n=24), linked, unsubstituted + 24 UDPglucose ⇌ 24 proton + Palmitoyllipoteichoic acid (n=24), linked, glucose substituted + 24 UDP  (cytosol)
   Genes: SYM_RS09940 or SYM_RS09945 or SYM_RS17850

52. Anteisopentadecanoyl-lipoteichoic acid synthesis n=24 linked glucose substituted
   Anteisopentadecanoyllipoteichoic acid (n=24), linked, unsubstituted + 24 UDPglucose ⇌ Anteisopentadecanoyllipoteichoic acid (n=24), linked, glucose substituted + 24 proton + 24 UDP  (cytosol)
   Genes: SYM_RS09945 or SYM_RS17850 or SYM_RS09940

53. Isotetradecanoyl-lipoteichoic acid synthesis n=24 linked glucose substituted
   Isotetradecanoyllipoteichoic acid (n=24), linked, unsubstituted + 24 UDPglucose ⇌ 24 proton + Isotetradecanoyllipoteichoic acid (n=24), linked, glucose substituted + 24 UDP  (cytosol)
   Genes: SYM_RS17850 or SYM_RS09945 or SYM_RS09940

54. Isopentadecanoyl-lipoteichoic acid synthesis n=24 linked glucose substituted
   Isopentadecanoyllipoteichoic acid (n=24), linked, unsubstituted + 24 UDPglucose ⇌ 24 proton + Isopentadecanoyllipoteichoic acid (n=24), linked, glucose substituted + 24 UDP  (cytosol)
   Genes: SYM_RS09940 or SYM_RS17850 or SYM_RS09945

55. Isohexadecanoyl-lipoteichoic acid synthesis n=24 linked glucose substituted
   Isohexadecanoyllipoteichoic acid (n=24), linked, unsubstituted + 24 UDPglucose ⇌ 24 proton + Isohexadecanoyllipoteichoic acid (n=24), linked, glucose substituted + 24 UDP  (cytosol)
   Genes: SYM_RS09940 or SYM_RS17850 or SYM_RS09945

56. Myristoyl-lipoteichoic acid synthesis n=24 unlinked D-alanine substituted
   24 D-alanine + 24 ATP + Myristoyllipoteichoic acid (n=24), linked, unsubstituted → 24 AMP + 24 Water + Myristoyllipoteichoic acid (n=24), linked, D-alanine substituted + 24 Diphosphate  (cytosol)
   Genes: SYM_RS11655

57. Palmitoyl-lipoteichoic acid synthesis n=24 unlinked D-alanine substituted
   24 D-alanine + 24 ATP + Palmitoyllipoteichoic acid (n=24), linked, unsubstituted → 24 AMP + 24 Water + Palmitoyllipoteichoic acid (n=24), linked, D-alanine substituted + 24 Diphosphate  (cytosol)
   Genes: SYM_RS11655

58. Anteisopentadecanoyl-lipoteichoic acid synthesis n=24 unlinked D-alanine substituted
   Anteisopentadecanoyllipoteichoic acid (n=24), linked, unsubstituted + 24 D-alanine + 24 ATP → Anteisopentadecanoyllipoteichoic acid (n=24), linked, D-alanine substituted + 24 AMP + 24 Water + 24 Diphosphate  (cytosol)
   Genes: SYM_RS11655

59. Isotetradecanoyl-lipoteichoic acid synthesis n=24 unlinked D-alanine substituted
   24 D-alanine + 24 ATP + Isotetradecanoyllipoteichoic acid (n=24), linked, unsubstituted → 24 AMP + 24 Water + Isotetradecanoyllipoteichoic acid (n=24), linked, D-alanine substituted + 24 Diphosphate  (cytosol)
   Genes: SYM_RS11655

60. Isopentadecanoyl-lipoteichoic acid synthesis n=24 unlinked D-alanine substituted
   24 D-alanine + 24 ATP + Isopentadecanoyllipoteichoic acid (n=24), linked, unsubstituted → 24 AMP + 24 Water + Isopentadecanoyllipoteichoic acid (n=24), linked, D-alanine substituted + 24 Diphosphate  (cytosol)
   Genes: SYM_RS11655

61. Isohexadecanoyl-lipoteichoic acid synthesis n=24 unlinked D-alanine substituted
   24 D-alanine + 24 ATP + Isohexadecanoyllipoteichoic acid (n=24), linked, unsubstituted → 24 AMP + 24 Water + Isohexadecanoyllipoteichoic acid (n=24), linked, D-alanine substituted + 24 Diphosphate  (cytosol)
   Genes: SYM_RS11655

62. myristoyl-lipoteichoic acid synthesis (n=24), linked, N-acetylglucosamine substituted, EC 2.7.8.-
   Myristoyllipoteichoic acid (n=24), linked, unsubstituted + 24 UDP-N-acetyl-alpha-D-glucosamine(2-) ⇌ 24 proton + Myristoyllipoteichoic acid (n=24), linked, N-acetyl-D-glucosamine + 24 UDP  (cytosol)
   Genes: SYM_RS10840

63. palmitoyl-lipoteichoic acid synthesis (n=24), linked, N-acetylglucosamine substituted, EC 2.7.8.-
   Palmitoyllipoteichoic acid (n=24), linked, unsubstituted + 24 UDP-N-acetyl-alpha-D-glucosamine(2-) ⇌ 24 proton + Palmitoyllipoteichoic acid (n=24), linked, N-acetyl-D-glucosamine + 24 UDP  (cytosol)
   Genes: SYM_RS10840

64. anteisopentadecanoyl-lipoteichoic acid synthesis (n=24), linked, N-acetylglucosamine substituted, EC 2.7.8.-
   Anteisopentadecanoyllipoteichoic acid (n=24), linked, unsubstituted + 24 UDP-N-acetyl-alpha-D-glucosamine(2-) ⇌ Anteisopentadecanoyllipoteichoic acid (n=24), linked, N-acetyl-D-glucosamine + 24 proton + 24 UDP  (cytosol)
   Genes: SYM_RS10840

65. isotetradecanoyl-lipoteichoic acid synthesis (n=24), linked, N-acetylglucosamine substituted, EC 2.7.8.-
   Isotetradecanoyllipoteichoic acid (n=24), linked, unsubstituted + 24 UDP-N-acetyl-alpha-D-glucosamine(2-) ⇌ 24 proton + Isotetradecanoyllipoteichoic acid (n=24), linked, N-acetyl-D-glucosamine + 24 UDP  (cytosol)
   Genes: SYM_RS10840

66. isopentadecanoyl-lipoteichoic acid synthesis (n=24), linked, N-acetylglucosamine substituted, EC 2.7.8.-
   Isopentadecanoyllipoteichoic acid (n=24), linked, unsubstituted + 24 UDP-N-acetyl-alpha-D-glucosamine(2-) ⇌ 24 proton + Isopentadecanoyllipoteichoic acid (n=24), linked, N-acetyl-D-glucosamine + 24 UDP  (cytosol)
   Genes: SYM_RS10840

67. isohexadecanoyl-lipoteichoic acid synthesis (n=24), linked, N-acetylglucosamine substituted, EC 2.7.8.-
   Isohexadecanoyllipoteichoic acid (n=24), linked, unsubstituted + 24 UDP-N-acetyl-alpha-D-glucosamine(2-) ⇌ 24 proton + Isohexadecanoyllipoteichoic acid (n=24), linked, N-acetyl-D-glucosamine + 24 UDP  (cytosol)
   Genes: SYM_RS10840

68. UDP-N-acetylenolpyruvoylglucosamine reductase, EC 1.1.1.158
   proton + Nicotinamide adenine dinucleotide phosphate - reduced + UDP-N-acetyl-3-O-(1-carboxyvinyl)-D-glucosamine → Nicotinamide adenine dinucleotide phosphate + UDP-N-acetylmuramate  (cytosol)
   Genes: SYM_RS10795

69. UDP-N-acetylmuramoyl-L-alanine synthetase, EC 6.3.2.8
   L-alanine + ATP + UDP-N-acetylmuramate → ADP + proton + hydrogenphosphate + UDP-N-acetylmuramoyl-L-alanine  (cytosol)
   Genes: SYM_RS15605

70. UDP-N-acetylmuramoyl-L-alanyl-D-glutamate synthetase, EC 6.3.2.9
   ATP + D-Glutamate + UDP-N-acetylmuramoyl-L-alanine → ADP + proton + hydrogenphosphate + UDP-N-acetylmuramoyl-L-alanyl-D-glutamate  (cytosol)
   Genes: SYM_RS12875

71. UDP-N-acetylmuramoyl-L-alanyl-D-glutamyl-meso-2,6-diaminopimelate synthetase, EC 6.3.2.13
   meso-2,6-Diaminoheptanedioate + ATP + UDP-N-acetylmuramoyl-L-alanyl-D-glutamate → ADP + proton + hydrogenphosphate + UDP-N-acetylmuramoyl-L-alanyl-D-gamma-glutamyl-meso-2,6-diaminopimelate  (cytosol)

72. UDP-N-acetylmuramoyl-L-alanyl-D-glutamyl-meso-2,6-diaminopimeloyl-D-alanyl-D-alanine synthetase, EC 6.3.2.15
   D-Alanyl-D-alanine + ATP + UDP-N-acetylmuramoyl-L-alanyl-D-gamma-glutamyl-meso-2,6-diaminopimelate → ADP + proton + hydrogenphosphate + UDP-N-acetylmuramoyl-L-alanyl-D-glutamyl-meso-2,6-diaminopimeloyl-D-alanyl-D-alanine  (cytosol)

73. Undecaprenyl diphosphate synthase, EC 2.5.1.31
   Farnesyl diphosphate + 8 Isopentenyl diphosphate → 8 Diphosphate + Undecaprenyl diphosphate  (cytosol)
   Genes: SYM_RS13265

74. URFGTT, EC 2.1.1.-
   2-Octaprenyl-6-methoxy-1,4-benzoquinone + S-Adenosyl-L-methionine → 2-Octaprenyl-3-methyl-6-methoxy-1,4-benzoquinone + S-Adenosyl-L-homocysteine + proton  (cytosol)
   Genes: 1157023.3.2059_13.peg or 1157023.3.907_13.peg

Subsystem: Cell wall biosynthesis